Path2Models BMID000000142132: Aflatoxin biosynthesis
Organism: Escherichia coli O78:H11 (strain H10407 / ETEC)
1 reaction and 4 genes.
The model assigns no subsystems; reactions are grouped by the KEGG pathway of their KEGG reaction, so a group may be only a fragment of its pathway. Arrows are two-way because the pipeline did not curate directions.

- H(+) + malonyl-CoA(5-) + ADP + phosphate <-> acetyl-CoA(4-) + ATP + bicarbonate in the intracellular. Acetyl-CoA:carbon-dioxide ligase (ADP-forming) (EC 6.4.1.2), encoded by ETEC_0180 or ETEC_2452 or ETEC_3514 or ETEC_3515. KEGG R00742.

Genes: ETEC_0180, ETEC_2452, ETEC_3514, ETEC_3515